One subsystem of blankName (saracardoso/Metabolic_Models), a genome-scale metabolic model of Homo sapiens: 4034 reactions and 586 genes (part 15 of 20).

reaction | equation | compartment | EC | gene rule | PMID
Transport of GluTrpAla, Extracellular | H+ [extracellular] + Glutamyl-Tryptophanyl-Alanine [extracellular] → H+ [cytosol] + Glutamyl-Tryptophanyl-Alanine [cytosol] | several | - | SLC15A1 or SLC15A2 | - Closed in the default model.
Transport of GlyHisAsn, Extracellular | H+ [extracellular] + Glycyl-Histidyl-Asparagine [extracellular] → H+ [cytosol] + Glycyl-Histidyl-Asparagine [cytosol] | several | - | SLC15A1 or SLC15A2 | - Closed in the default model.
Transport of GlyHisLys, Extracellular | H+ [extracellular] + Glycyl-Histidyl-Lysine [extracellular] → H+ [cytosol] + Glycyl-Histidyl-Lysine [cytosol] | several | - | SLC15A1 or SLC15A2 | - Closed in the default model.
Transport of GlyLysCys, Extracellular | H+ [extracellular] + Glycyl-Lysyl-Cysteine [extracellular] → H+ [cytosol] + Glycyl-Lysyl-Cysteine [cytosol] | several | - | SLC15A1 or SLC15A2 | - Closed in the default model.
Transport of GlyLysPhe, Extracellular | H+ [extracellular] + Glycyl-Lysyl-Phenylalanine [extracellular] → H+ [cytosol] + Glycyl-Lysyl-Phenylalanine [cytosol] | several | - | SLC15A1 or SLC15A2 | - Closed in the default model.
Transport of GlytyrLys, Extracellular | H+ [extracellular] + Glycyl-Tyrosyl-Lysine [extracellular] → H+ [cytosol] + Glycyl-Tyrosyl-Lysine [cytosol] | several | - | SLC15A1 or SLC15A2 | - Closed in the default model.
Transport of GlyValHis, Extracellular | H+ [extracellular] + Glycyl-Valyl-Histidine [extracellular] → H+ [cytosol] + Glycyl-Valyl-Histidine [cytosol] | several | - | SLC15A1 or SLC15A2 | - Closed in the default model.
Transport of HisArgCys, Extracellular | H+ [extracellular] + Histidyl-Arginyl-Cysteine [extracellular] → H+ [cytosol] + Histidyl-Arginyl-Cysteine [cytosol] | several | - | SLC15A1 or SLC15A2 | - Closed in the default model.
Transport of HisArgSer, Extracellular | H+ [extracellular] + Histidyl-Arginyl-Serine [extracellular] → H+ [cytosol] + Histidyl-Arginyl-Serine [cytosol] | several | - | SLC15A1 or SLC15A2 | - Closed in the default model.
Transport of HisAsp, Extracellular | H+ [extracellular] + Histidyl-Aspartate [extracellular] → H+ [cytosol] + Histidyl-Aspartate [cytosol] | several | - | SLC15A1 or SLC15A2 | - Closed in the default model.
Transport of HisCysCys, Extracellular | H+ [extracellular] + Histidyl-Cystyl-Cysteine [extracellular] → H+ [cytosol] + Histidyl-Cystyl-Cysteine [cytosol] | several | - | SLC15A1 or SLC15A2 | - Closed in the default model.
Transport of HisGlnAla, Extracellular | H+ [extracellular] + Histidyl-Glutaminyl-Alanine [extracellular] → H+ [cytosol] + Histidyl-Glutaminyl-Alanine [cytosol] | several | - | SLC15A1 or SLC15A2 | - Closed in the default model.
Transport of HisGlu, Extracellular | H+ [extracellular] + Histidyl-Glutamate [extracellular] → H+ [cytosol] + Histidyl-Glutamate [cytosol] | several | - | SLC15A1 or SLC15A2 | - Closed in the default model.
Transport of HisGluGln, Extracellular | H+ [extracellular] + Histidyl-Glutamyl-Glutamine [extracellular] → H+ [cytosol] + Histidyl-Glutamyl-Glutamine [cytosol] | several | - | SLC15A1 or SLC15A2 | - Closed in the default model.
Transport of HisGlyLys, Extracellular | H+ [extracellular] + Histidyl-Lysyl-Lysine [extracellular] → H+ [cytosol] + Histidyl-Lysyl-Lysine [cytosol] | several | - | SLC15A1 or SLC15A2 | - Closed in the default model.
Transport of HisHisLys, Extracellular | H+ [extracellular] + Histidyl-Histidyl-Lysine [extracellular] → H+ [cytosol] + Histidyl-Histidyl-Lysine [cytosol] | several | - | SLC15A1 or SLC15A2 | - Closed in the default model.
Transport of HisLysAla, Extracellular | H+ [extracellular] + Histidyl-Lysyl-Alanine [extracellular] → H+ [cytosol] + Histidyl-Lysyl-Alanine [cytosol] | several | - | SLC15A1 or SLC15A2 | - Closed in the default model.
Transport of HisLysGlu, Extracellular | H+ [extracellular] + Histidyl-Lysyl-Glutamate [extracellular] → H+ [cytosol] + Histidyl-Lysyl-Glutamate [cytosol] | several | - | SLC15A1 or SLC15A2 | - Closed in the default model.
Transport of HisLysIle, Extracellular | H+ [extracellular] + Histidyl-Lysyl-Isoleucine [extracellular] → H+ [cytosol] + Histidyl-Lysyl-Isoleucine [cytosol] | several | - | SLC15A1 or SLC15A2 | - Closed in the default model.
Transport of HisLysThr, Extracellular | H+ [extracellular] + Histidyl-Lysyl-Threonine [extracellular] → H+ [cytosol] + Histidyl-Lysyl-Threonine [cytosol] | several | - | SLC15A1 or SLC15A2 | - Closed in the default model.
Transport of HisLysVal, Extracellular | H+ [extracellular] + Histidyl-Lysyl-Valine [extracellular] → H+ [cytosol] + Histidyl-Lysyl-Valine [cytosol] | several | - | SLC15A1 or SLC15A2 | - Closed in the default model.
Transport of HisMet, Extracellular | H+ [extracellular] + Histidyl-Methionine [extracellular] → H+ [cytosol] + Histidyl-Methionine [cytosol] | several | - | SLC15A1 or SLC15A2 | - Closed in the default model.
Transport of HisMetGln, Extracellular | H+ [extracellular] + Histidyl-Methionyl-Glutamine [extracellular] → H+ [cytosol] + Histidyl-Methionyl-Glutamine [cytosol] | several | - | SLC15A1 or SLC15A2 | - Closed in the default model.
Transport of HisPheArg, Extracellular | H+ [extracellular] + Histidyl-Phenylalanyl-Arginine [extracellular] → H+ [cytosol] + Histidyl-Phenylalanyl-Arginine [cytosol] | several | - | SLC15A1 or SLC15A2 | - Closed in the default model.
Transport of HisProLys, Extracellular | H+ [extracellular] + Histidyl-Prolyl-Lysine [extracellular] → H+ [cytosol] + Histidyl-Prolyl-Lysine [cytosol] | several | - | SLC15A1 or SLC15A2 | - Closed in the default model.
Transport of HisTrpHis, Extracellular | H+ [extracellular] + Histidyl-Tryptophanyl-Histidine [extracellular] → H+ [cytosol] + Histidyl-Tryptophanyl-Histidine [cytosol] | several | - | SLC15A1 or SLC15A2 | - Closed in the default model.
Transport of IleArgIle, Extracellular | H+ [extracellular] + Isoleucyl-Arginyl-Isoleucine [extracellular] → H+ [cytosol] + Isoleucyl-Arginyl-Isoleucine [cytosol] | several | - | SLC15A1 or SLC15A2 | - Closed in the default model.
Transport of IleAsnHis, Extracellular | H+ [extracellular] + Isoleucyl-Asparaginyl-Histidine [extracellular] → H+ [cytosol] + Isoleucyl-Asparaginyl-Histidine [cytosol] | several | - | SLC15A1 or SLC15A2 | - Closed in the default model.
Transport of IleAsp, Extracellular | H+ [extracellular] + Isolecyl-Aspartate [extracellular] → H+ [cytosol] + Isolecyl-Aspartate [cytosol] | several | - | SLC15A1 or SLC15A2 | - Closed in the default model.
Transport of IleGlnGlu, Extracellular | H+ [extracellular] + Isolecyl-Glutaminyl-Glutamate [extracellular] → H+ [cytosol] + Isolecyl-Glutaminyl-Glutamate [cytosol] | several | - | SLC15A1 or SLC15A2 | - Closed in the default model.
Transport of IleGlyArg, Extracellular | H+ [extracellular] + Isolecyl-Glycyl-Arginine [extracellular] → H+ [cytosol] + Isolecyl-Glycyl-Arginine [cytosol] | several | - | SLC15A1 or SLC15A2 | - Closed in the default model.
Transport of IleProLys, Extracellular | H+ [extracellular] + Isolecyl-Prolyl-Lysine [extracellular] → H+ [cytosol] + Isolecyl-Prolyl-Lysine [cytosol] | several | - | SLC15A1 or SLC15A2 | - Closed in the default model.
Transport of IleSerArg, Extracellular | H+ [extracellular] + Isolecyl-Seryl-Arginine [extracellular] → H+ [cytosol] + Isolecyl-Seryl-Arginine [cytosol] | several | - | SLC15A1 or SLC15A2 | - Closed in the default model.
Transport of IleTrptyr, Extracellular | H+ [extracellular] + Isolecyl-Tryptophanyl-Tyrosine [extracellular] → H+ [cytosol] + Isolecyl-Tryptophanyl-Tyrosine [cytosol] | several | - | SLC15A1 or SLC15A2 | - Closed in the default model.
Transport of LeuAlaArg, Extracellular | H+ [extracellular] + Leucyl-Alanyl-Arginine [extracellular] → H+ [cytosol] + Leucyl-Alanyl-Arginine [cytosol] | several | - | SLC15A1 or SLC15A2 | - Closed in the default model.
Transport of LeuAsnAsp, Extracellular | H+ [extracellular] + Leucyl-Asparaginyl-Aspartate [extracellular] → H+ [cytosol] + Leucyl-Asparaginyl-Aspartate [cytosol] | several | - | SLC15A1 or SLC15A2 | - Closed in the default model.
Transport of LeuAspLys, Extracellular | H+ [extracellular] + Leucyl-Aspartyl-Lysine [extracellular] → H+ [cytosol] + Leucyl-Aspartyl-Lysine [cytosol] | several | - | SLC15A1 or SLC15A2 | - Closed in the default model.
Transport of LeuLeuTrp, Extracellular | H+ [extracellular] + Leucyl-Leucyl-Tryptophan [extracellular] → H+ [cytosol] + Leucyl-Leucyl-Tryptophan [cytosol] | several | - | SLC15A1 or SLC15A2 | - Closed in the default model.
Transport of LeuPro, Extracellular | H+ [extracellular] + Leucyl-Proline [extracellular] → H+ [cytosol] + Leucyl-Proline [cytosol] | several | - | SLC15A1 or SLC15A2 | - Closed in the default model.
Transport of LeuProArg, Extracellular | H+ [extracellular] + Leucyl-Prolyl-Arginine [extracellular] → H+ [cytosol] + Leucyl-Prolyl-Arginine [cytosol] | several | - | SLC15A1 or SLC15A2 | - Closed in the default model.
Transport of LeuSerTrp, Extracellular | H+ [extracellular] + Leucyl-Seryl-Tryptophan [extracellular] → H+ [cytosol] + Leucyl-Seryl-Tryptophan [cytosol] | several | - | SLC15A1 or SLC15A2 | - Closed in the default model.
Transport of LeuTrp, Extracellular | H+ [extracellular] + Leucyl-Tryptophan [extracellular] → H+ [cytosol] + Leucyl-Tryptophan [cytosol] | several | - | SLC15A1 or SLC15A2 | - Closed in the default model.
Transport of LeuTrpArg, Extracellular | H+ [extracellular] + Leucyl-Tryptophanyl-Arginine [extracellular] → H+ [cytosol] + Leucyl-Tryptophanyl-Arginine [cytosol] | several | - | SLC15A1 or SLC15A2 | - Closed in the default model.
Transport of Leutyrtyr, Extracellular | H+ [extracellular] + Leucyl-Tyrosyl-Tyrosine [extracellular] → H+ [cytosol] + Leucyl-Tyrosyl-Tyrosine [cytosol] | several | - | SLC15A1 or SLC15A2 | - Closed in the default model.
Transport of LeuVal, Extracellular | H+ [extracellular] + Leucyl-Valine [extracellular] → H+ [cytosol] + Leucyl-Valine [cytosol] | several | - | SLC15A1 or SLC15A2 | - Closed in the default model.
Transport of LysArgLeu, Extracellular | H+ [extracellular] + Lysyl-Arginyl-Leucine [extracellular] → H+ [cytosol] + Lysyl-Arginyl-Leucine [cytosol] | several | - | SLC15A1 or SLC15A2 | - Closed in the default model.
Transport of LysCysHis, Extracellular | H+ [extracellular] + Lysyl-Cysteinyl-Histidine [extracellular] → H+ [cytosol] + Lysyl-Cysteinyl-Histidine [cytosol] | several | - | SLC15A1 or SLC15A2 | - Closed in the default model.
Transport of LysGlnPhe, Extracellular | H+ [extracellular] + Lysyl-Glutaminyl-Phenylalanine [extracellular] → H+ [cytosol] + Lysyl-Glutaminyl-Phenylalanine [cytosol] | several | - | SLC15A1 or SLC15A2 | - Closed in the default model.
Transport of LysGluGlu, Extracellular | H+ [extracellular] + Lysyl-Glutamyl-Glutamate [extracellular] → H+ [cytosol] + Lysyl-Glutamyl-Glutamate [cytosol] | several | - | SLC15A1 or SLC15A2 | - Closed in the default model.
Transport of LysLysLys, Extracellular | H+ [extracellular] + Lysyl-Lysyl-Lysine [extracellular] → H+ [cytosol] + Lysyl-Lysyl-Lysine [cytosol] | several | - | SLC15A1 or SLC15A2 | - Closed in the default model.
Transport of LysPheIle, Extracellular | H+ [extracellular] + Lysyl-Phenylalanyl-Isoleucine [extracellular] → H+ [cytosol] + Lysyl-Phenylalanyl-Isoleucine [cytosol] | several | - | SLC15A1 or SLC15A2 | - Closed in the default model.
Transport of LysTrpArg, Extracellular | H+ [extracellular] + Lysyl-Tryptophanyl-Arginine [extracellular] → H+ [cytosol] + Lysyl-Tryptophanyl-Arginine [cytosol] | several | - | SLC15A1 or SLC15A2 | - Closed in the default model.
Transport of LystyrIle, Extracellular | H+ [extracellular] + Lysyl-Tyrosyl-Isoleucine [extracellular] → H+ [cytosol] + Lysyl-Tyrosyl-Isoleucine [cytosol] | several | - | SLC15A1 or SLC15A2 | - Closed in the default model.
Transport of LysValPhe, Extracellular | H+ [extracellular] + Lysyl-Valyl-Phenylalanine [extracellular] → H+ [cytosol] + Lysyl-Valyl-Phenylalanine [cytosol] | several | - | SLC15A1 or SLC15A2 | - Closed in the default model.
Transport of LysValTrp, Extracellular | H+ [extracellular] + Lysyl-Valyl-Tryptophan [extracellular] → H+ [cytosol] + Lysyl-Valyl-Tryptophan [cytosol] | several | - | SLC15A1 or SLC15A2 | - Closed in the default model.
Transport of MetArgLeu, Extracellular | H+ [extracellular] + Methionyl-Arginyl-Leucine [extracellular] → H+ [cytosol] + Methionyl-Arginyl-Leucine [cytosol] | several | - | SLC15A1 or SLC15A2 | - Closed in the default model.
Transport of MetAsntyr, Extracellular | H+ [extracellular] + Methionyl-Asparaginyl-Tyrosine [extracellular] → H+ [cytosol] + Methionyl-Asparaginyl-Tyrosine [cytosol] | several | - | SLC15A1 or SLC15A2 | - Closed in the default model.
Transport of MetGlntyr, Extracellular | H+ [extracellular] + Methionyl-Glutaminyl-Tyrosine [extracellular] → H+ [cytosol] + Methionyl-Glutaminyl-Tyrosine [cytosol] | several | - | SLC15A1 or SLC15A2 | - Closed in the default model.
Transport of MetGlyArg, Extracellular | H+ [extracellular] + Methionyl-Glycyl-Arginine [extracellular] → H+ [cytosol] + Methionyl-Glycyl-Arginine [cytosol] | several | - | SLC15A1 or SLC15A2 | - Closed in the default model.
Transport of MetHisLys, Extracellular | H+ [extracellular] + Methionyl-Histidyl-Lysine [extracellular] → H+ [cytosol] + Methionyl-Histidyl-Lysine [cytosol] | several | - | SLC15A1 or SLC15A2 | - Closed in the default model.
Transport of MetMetIle, Extracellular | H+ [extracellular] + Methionyl-Methionyl-Isoleucine [extracellular] → H+ [cytosol] + Methionyl-Methionyl-Isoleucine [cytosol] | several | - | SLC15A1 or SLC15A2 | - Closed in the default model.
Transport of MetPheArg, Extracellular | H+ [extracellular] + Methionyl-Phenylalanyl-Arginine [extracellular] → H+ [cytosol] + Methionyl-Phenylalanyl-Arginine [cytosol] | several | - | SLC15A1 or SLC15A2 | - Closed in the default model.
Transport of MetTrpPhe, Extracellular | H+ [extracellular] + Methionyl-Tryptophanyl-Phenylalanine [extracellular] → H+ [cytosol] + Methionyl-Tryptophanyl-Phenylalanine [cytosol] | several | - | SLC15A1 or SLC15A2 | - Closed in the default model.
Transport of PheAsnMet, Extracellular | H+ [extracellular] + Phenylalanyl-Asparaginyl-Methionine [extracellular] → H+ [cytosol] + Phenylalanyl-Asparaginyl-Methionine [cytosol] | several | - | SLC15A1 or SLC15A2 | - Closed in the default model.
Transport of PheAsp, Extracellular | H+ [extracellular] + Phenylalanyl-Aspartate [extracellular] → H+ [cytosol] + Phenylalanyl-Aspartate [cytosol] | several | - | SLC15A1 or SLC15A2 | - Closed in the default model.
Transport of PheGlnPhe, Extracellular | H+ [extracellular] + Phenylalanyl-Glutaminyl-Phenylalanine [extracellular] → H+ [cytosol] + Phenylalanyl-Glutaminyl-Phenylalanine [cytosol] | several | - | SLC15A1 or SLC15A2 | - Closed in the default model.
Transport of PheLeu, Extracellular | H+ [extracellular] + Phenylalanyl-Leucine [extracellular] → H+ [cytosol] + Phenylalanyl-Leucine [cytosol] | several | - | SLC15A1 or SLC15A2 | - Closed in the default model.
Transport of PheLeuAsp, Extracellular | H+ [extracellular] + Phenylalanyl-Leucyl-Aspartate [extracellular] → H+ [cytosol] + Phenylalanyl-Leucyl-Aspartate [cytosol] | several | - | SLC15A1 or SLC15A2 | - Closed in the default model.
Transport of PheLeuHis, Extracellular | H+ [extracellular] + Phenylalanyl-Leucyl-Histidine [extracellular] → H+ [cytosol] + Phenylalanyl-Leucyl-Histidine [cytosol] | several | - | SLC15A1 or SLC15A2 | - Closed in the default model.
Transport of PheLysAla, Extracellular | H+ [extracellular] + Phenylalanyl-Lysyl-Alanine [extracellular] → H+ [cytosol] + Phenylalanyl-Lysyl-Alanine [cytosol] | several | - | SLC15A1 or SLC15A2 | - Closed in the default model.
Transport of PheLysPro, Extracellular | H+ [extracellular] + Phenylalanyl-Lysyl-Proline [extracellular] → H+ [cytosol] + Phenylalanyl-Lysyl-Proline [cytosol] | several | - | SLC15A1 or SLC15A2 | - Closed in the default model.
Transport of PhePhe, Extracellular | H+ [extracellular] + Phenylalanyl-Phenylalanine [extracellular] → H+ [cytosol] + Phenylalanyl-Phenylalanine [cytosol] | several | - | SLC15A1 or SLC15A2 | - Closed in the default model.
Transport of PhePheAsn, Extracellular | H+ [extracellular] + Phenylalanyl-Phenylalaninyl-Asparagine [extracellular] → H+ [cytosol] + Phenylalanyl-Phenylalaninyl-Asparagine [cytosol] | several | - | SLC15A1 or SLC15A2 | - Closed in the default model.
Transport of PhePheThr, Extracellular | H+ [extracellular] + Phenylalanyl-Phenylalaninyl-Threonine [extracellular] → H+ [cytosol] + Phenylalanyl-Phenylalaninyl-Threonine [cytosol] | several | - | SLC15A1 or SLC15A2 | - Closed in the default model.
Transport of PheProArg, Extracellular | H+ [extracellular] + Phenylalanyl-Prolyl-Arginine [extracellular] → H+ [cytosol] + Phenylalanyl-Prolyl-Arginine [cytosol] | several | - | SLC15A1 or SLC15A2 | - Closed in the default model.
Transport of PheSerTrp, Extracellular | H+ [extracellular] + Phenylalanyl-Seryl-Tryptophan [extracellular] → H+ [cytosol] + Phenylalanyl-Seryl-Tryptophan [cytosol] | several | - | SLC15A1 or SLC15A2 | - Closed in the default model.
Transport of PheThrLys, Extracellular | H+ [extracellular] + Phenylalanyl-Threonyl-Lysine [extracellular] → H+ [cytosol] + Phenylalanyl-Threonyl-Lysine [cytosol] | several | - | SLC15A1 or SLC15A2 | - Closed in the default model.
Transport of PheTrpLeu, Extracellular | H+ [extracellular] + Phenylalanyl-Tryptophanyl-Leucine [extracellular] → H+ [cytosol] + Phenylalanyl-Tryptophanyl-Leucine [cytosol] | several | - | SLC15A1 or SLC15A2 | - Closed in the default model.
Transport of Phetyr, Extracellular | H+ [extracellular] + Phenylalanyl-Tyrosine [extracellular] → H+ [cytosol] + Phenylalanyl-Tyrosine [cytosol] | several | - | SLC15A1 or SLC15A2 | - Closed in the default model.
Transport of PhetyrGln, Extracellular | H+ [extracellular] + Phenylalanyl-Tyrosinyl-Glutamine [extracellular] → H+ [cytosol] + Phenylalanyl-Tyrosinyl-Glutamine [cytosol] | several | - | SLC15A1 or SLC15A2 | - Closed in the default model.
Transport of PhetyrLys, Extracellular | H+ [extracellular] + Phenylalanyl-Tyrosinyl-Lysine [extracellular] → H+ [cytosol] + Phenylalanyl-Tyrosinyl-Lysine [cytosol] | several | - | SLC15A1 or SLC15A2 | - Closed in the default model.
Transport of ProArgAsp, Extracellular | H+ [extracellular] + Prolyl-Arginyl-Aspartate [extracellular] → H+ [cytosol] + Prolyl-Arginyl-Aspartate [cytosol] | several | - | SLC15A1 or SLC15A2 | - Closed in the default model.
Transport of ProArgCys, Extracellular | H+ [extracellular] + Prolyl-Arginyl-Cysteine [extracellular] → H+ [cytosol] + Prolyl-Arginyl-Cysteine [cytosol] | several | - | SLC15A1 or SLC15A2 | - Closed in the default model.
Transport of ProAsnCys, Extracellular | H+ [extracellular] + Prolyl-Asparaginyl-Cysteine [extracellular] → H+ [cytosol] + Prolyl-Asparaginyl-Cysteine [cytosol] | several | - | SLC15A1 or SLC15A2 | - Closed in the default model.
Transport of ProCys, Extracellular | H+ [extracellular] + Prolyl-Cysteine [extracellular] → H+ [cytosol] + Prolyl-Cysteine [cytosol] | several | - | SLC15A1 or SLC15A2 | - Closed in the default model.
Transport of ProGlnPro, Extracellular | H+ [extracellular] + Prolyl-Glutaminyl-Proline [extracellular] → H+ [cytosol] + Prolyl-Glutaminyl-Proline [cytosol] | several | - | SLC15A1 or SLC15A2 | - Closed in the default model.
Transport of ProGluLys, Extracellular | H+ [extracellular] + Prolyl-Glutamatsyl-Lysine [extracellular] → H+ [cytosol] + Prolyl-Glutamatsyl-Lysine [cytosol] | several | - | SLC15A1 or SLC15A2 | - Closed in the default model.
Transport of ProHis, Extracellular | H+ [extracellular] + Prolyl-Histidine [extracellular] → H+ [cytosol] + Prolyl-Histidine [cytosol] | several | - | SLC15A1 or SLC15A2 | - Closed in the default model.
Transport of ProHistyr, Extracellular | H+ [extracellular] + Prolyl-Histidyl-Tyrosine [extracellular] → H+ [cytosol] + Prolyl-Histidyl-Tyrosine [cytosol] | several | - | SLC15A1 or SLC15A2 | - Closed in the default model.
Transport of ProLeuArg, Extracellular | H+ [extracellular] + Prolyl-Leucyl-Arginine [extracellular] → H+ [cytosol] + Prolyl-Leucyl-Arginine [cytosol] | several | - | SLC15A1 or SLC15A2 | - Closed in the default model.
Transport of ProLysPro, Extracellular | H+ [extracellular] + Prolyl-Lysyl-Proline [extracellular] → H+ [cytosol] + Prolyl-Lysyl-Proline [cytosol] | several | - | SLC15A1 or SLC15A2 | - Closed in the default model.
Transport of ProPhe, Extracellular | H+ [extracellular] + Prolyl-Phenylalanine [extracellular] → H+ [cytosol] + Prolyl-Phenylalanine [cytosol] | several | - | SLC15A1 or SLC15A2 | - Closed in the default model.
Transport of ProProArg, Extracellular | H+ [extracellular] + Prolyl-Prolyl-Arginine [extracellular] → H+ [cytosol] + Prolyl-Prolyl-Arginine [cytosol] | several | - | SLC15A1 or SLC15A2 | - Closed in the default model.
Transport of ProProPro, Extracellular | H+ [extracellular] + Prolyl-Prolyl-Proline [extracellular] → H+ [cytosol] + Prolyl-Prolyl-Proline [cytosol] | several | - | SLC15A1 or SLC15A2 | - Closed in the default model.
Transport of ProTrpLys, Extracellular | H+ [extracellular] + Prolyl-Tryptophanyl-Lysine [extracellular] → H+ [cytosol] + Prolyl-Tryptophanyl-Lysine [cytosol] | several | - | SLC15A1 or SLC15A2 | - Closed in the default model.
Transport of ProTrpThr, Extracellular | H+ [extracellular] + Prolyl-Tryptophanyl-Threonine [extracellular] → H+ [cytosol] + Prolyl-Tryptophanyl-Threonine [cytosol] | several | - | SLC15A1 or SLC15A2 | - Closed in the default model.
Transport of ProValGln, Extracellular | H+ [extracellular] + Prolyl-Valyl-Glutamine [extracellular] → H+ [cytosol] + Prolyl-Valyl-Glutamine [cytosol] | several | - | SLC15A1 or SLC15A2 | - Closed in the default model.
Transport of SerArgAla, Extracellular | H+ [extracellular] + Seryl-Arginyl-Alanine [extracellular] → H+ [cytosol] + Seryl-Arginyl-Alanine [cytosol] | several | - | SLC15A1 or SLC15A2 | - Closed in the default model.
Transport of SerArgTrp, Extracellular | H+ [extracellular] + Seryl-Arginyl-Tryptophan [extracellular] → H+ [cytosol] + Seryl-Arginyl-Tryptophan [cytosol] | several | - | SLC15A1 or SLC15A2 | - Closed in the default model.
Transport of SerCysArg, Extracellular | H+ [extracellular] + Seryl-Cysteinyl-Arginine [extracellular] → H+ [cytosol] + Seryl-Cysteinyl-Arginine [cytosol] | several | - | SLC15A1 or SLC15A2 | - Closed in the default model.
Transport of SerGlyGlu, Extracellular | H+ [extracellular] + Seryl-Glycyl-Glutamate [extracellular] → H+ [cytosol] + Seryl-Glycyl-Glutamate [cytosol] | several | - | SLC15A1 or SLC15A2 | - Closed in the default model.
Transport of SerLysHis, Extracellular | H+ [extracellular] + Seryl-Lysyl-Histidine [extracellular] → H+ [cytosol] + Seryl-Lysyl-Histidine [cytosol] | several | - | SLC15A1 or SLC15A2 | - Closed in the default model.
Transport of SerPheLys, Extracellular | H+ [extracellular] + Seryl-Phenylalanyl-Lysine [extracellular] → H+ [cytosol] + Seryl-Phenylalanyl-Lysine [cytosol] | several | - | SLC15A1 or SLC15A2 | - Closed in the default model.
Transport of SerTrpHis, Extracellular | H+ [extracellular] + Seryl-Tryptophanyl-Histidine [extracellular] → H+ [cytosol] + Seryl-Tryptophanyl-Histidine [cytosol] | several | - | SLC15A1 or SLC15A2 | - Closed in the default model.
Transport of ThrArgtyr, Extracellular | H+ [extracellular] + Threonyl-Arginyl-Tyrosine [extracellular] → H+ [cytosol] + Threonyl-Arginyl-Tyrosine [cytosol] | several | - | SLC15A1 or SLC15A2 | - Closed in the default model.
Transport of ThrAsntyr, Extracellular | H+ [extracellular] + Threonyl-Asparaginyl-Tyrosine [extracellular] → H+ [cytosol] + Threonyl-Asparaginyl-Tyrosine [cytosol] | several | - | SLC15A1 or SLC15A2 | - Closed in the default model.
Transport of ThrGlnGlu, Extracellular | H+ [extracellular] + Threonyl-Glutaminyl-Glutamate [extracellular] → H+ [cytosol] + Threonyl-Glutaminyl-Glutamate [cytosol] | several | - | SLC15A1 or SLC15A2 | - Closed in the default model.
Transport of ThrGlntyr, Extracellular | H+ [extracellular] + Threonyl-Glutaminyl-Tyrosine [extracellular] → H+ [cytosol] + Threonyl-Glutaminyl-Tyrosine [cytosol] | several | - | SLC15A1 or SLC15A2 | - Closed in the default model.
Transport of ThrHisHis, Extracellular | H+ [extracellular] + Threonyl-Histidinyl-Histidine [extracellular] → H+ [cytosol] + Threonyl-Histidinyl-Histidine [cytosol] | several | - | SLC15A1 or SLC15A2 | - Closed in the default model.
Transport of ThrIleArg, Extracellular | H+ [extracellular] + Threonyl-Isoleucyl-Arginine [extracellular] → H+ [cytosol] + Threonyl-Isoleucyl-Arginine [cytosol] | several | - | SLC15A1 or SLC15A2 | - Closed in the default model.
Transport of ThrMetArg, Extracellular | H+ [extracellular] + Threonyl-Methionyl-Arginine [extracellular] → H+ [cytosol] + Threonyl-Methionyl-Arginine [cytosol] | several | - | SLC15A1 or SLC15A2 | - Closed in the default model.
Transport of ThrPheArg, Extracellular | H+ [extracellular] + Threonyl-Phenylalanyl-Arginine [extracellular] → H+ [cytosol] + Threonyl-Phenylalanyl-Arginine [cytosol] | several | - | SLC15A1 or SLC15A2 | - Closed in the default model.
Transport of ThrSerArg, Extracellular | H+ [extracellular] + Threonyl-Seryl-Arginine [extracellular] → H+ [cytosol] + Threonyl-Seryl-Arginine [cytosol] | several | - | SLC15A1 or SLC15A2 | - Closed in the default model.
Transport of ThrThrArg, Extracellular | H+ [extracellular] + Threonyl-Threonyl-Arginine [extracellular] → H+ [cytosol] + Threonyl-Threonyl-Arginine [cytosol] | several | - | SLC15A1 or SLC15A2 | - Closed in the default model.
Transport of ThrtyrMet, Extracellular | H+ [extracellular] + Threonyl-Tyrosyl-Methionine [extracellular] → H+ [cytosol] + Threonyl-Tyrosyl-Methionine [cytosol] | several | - | SLC15A1 or SLC15A2 | - Closed in the default model.
Transport of TrpAlaPro, Extracellular | H+ [extracellular] + Tryptophanyl-Alanyl-Proline [extracellular] → H+ [cytosol] + Tryptophanyl-Alanyl-Proline [cytosol] | several | - | SLC15A1 or SLC15A2 | - Closed in the default model.
Transport of TrpArgAla, Extracellular | H+ [extracellular] + Tryptophanyl-Arginyl-Alanine [extracellular] → H+ [cytosol] + Tryptophanyl-Arginyl-Alanine [cytosol] | several | - | SLC15A1 or SLC15A2 | - Closed in the default model.
Transport of TrpAspAsp, Extracellular | H+ [extracellular] + Tryptophanyl-Aspartyl-Aspartate [extracellular] → H+ [cytosol] + Tryptophanyl-Aspartyl-Aspartate [cytosol] | several | - | SLC15A1 or SLC15A2 | - Closed in the default model.
Transport of TrpGlnGln, Extracellular | H+ [extracellular] + Tryptophanyl-Glutaminyl-Glutamine [extracellular] → H+ [cytosol] + Tryptophanyl-Glutaminyl-Glutamine [cytosol] | several | - | SLC15A1 or SLC15A2 | - Closed in the default model.
Transport of TrpGluGly, Extracellular | H+ [extracellular] + Tryptophanyl-Glutamyl-Glycine [extracellular] → H+ [cytosol] + Tryptophanyl-Glutamyl-Glycine [cytosol] | several | - | SLC15A1 or SLC15A2 | - Closed in the default model.
Transport of TrpGluLeu, Extracellular | H+ [extracellular] + Tryptophanyl-Glutamyl-Leucine [extracellular] → H+ [cytosol] + Tryptophanyl-Glutamyl-Leucine [cytosol] | several | - | SLC15A1 or SLC15A2 | - Closed in the default model.
Transport of TrpGluPro, Extracellular | H+ [extracellular] + Tryptophanyl-Glutamyl-Proline [extracellular] → H+ [cytosol] + Tryptophanyl-Glutamyl-Proline [cytosol] | several | - | SLC15A1 or SLC15A2 | - Closed in the default model.
Transport of TrpGlutyr, Extracellular | H+ [extracellular] + Tryptophanyl-Glutamyl-Tyrosine [extracellular] → H+ [cytosol] + Tryptophanyl-Glutamyl-Tyrosine [cytosol] | several | - | SLC15A1 or SLC15A2 | - Closed in the default model.
Transport of TrpGlyLeu, Extracellular | H+ [extracellular] + Tryptophanyl-Glycyl-Leucine [extracellular] → H+ [cytosol] + Tryptophanyl-Glycyl-Leucine [cytosol] | several | - | SLC15A1 or SLC15A2 | - Closed in the default model.
Transport of TrpGlyPhe, Extracellular | H+ [extracellular] + Tryptophanyl-Glycyl-Phenylalanine [extracellular] → H+ [cytosol] + Tryptophanyl-Glycyl-Phenylalanine [cytosol] | several | - | SLC15A1 or SLC15A2 | - Closed in the default model.
Transport of TrpGlyVal, Extracellular | H+ [extracellular] + Tryptophanyl-Glycyl-Valine [extracellular] → H+ [cytosol] + Tryptophanyl-Glycyl-Valine [cytosol] | several | - | SLC15A1 or SLC15A2 | - Closed in the default model.
Transport of TrpHisMet, Extracellular | H+ [extracellular] + Tryptophanyl-Histidyl-Methionine [extracellular] → H+ [cytosol] + Tryptophanyl-Histidyl-Methionine [cytosol] | several | - | SLC15A1 or SLC15A2 | - Closed in the default model.
Transport of TrpIleLys, Extracellular | H+ [extracellular] + Tryptophanyl-Isoleucyl-Lysine [extracellular] → H+ [cytosol] + Tryptophanyl-Isoleucyl-Lysine [cytosol] | several | - | SLC15A1 or SLC15A2 | - Closed in the default model.
Transport of TrpIleTrp, Extracellular | H+ [extracellular] + Tryptophanyl-Isoleucyl-Tryptophan [extracellular] → H+ [cytosol] + Tryptophanyl-Isoleucyl-Tryptophan [cytosol] | several | - | SLC15A1 or SLC15A2 | - Closed in the default model.
Transport of TrpLeuVal, Extracellular | H+ [extracellular] + Tryptophanyl-Leucyl-Valine [extracellular] → H+ [cytosol] + Tryptophanyl-Leucyl-Valine [cytosol] | several | - | SLC15A1 or SLC15A2 | - Closed in the default model.
Transport of TrpLys, Extracellular | H+ [extracellular] + Tryptophanyl-Lysine [extracellular] → H+ [cytosol] + Tryptophanyl-Lysine [cytosol] | several | - | SLC15A1 or SLC15A2 | - Closed in the default model.
Transport of TrpMetArg, Extracellular | H+ [extracellular] + Tryptophanyl-Methionyl-Arginine [extracellular] → H+ [cytosol] + Tryptophanyl-Methionyl-Arginine [cytosol] | several | - | SLC15A1 or SLC15A2 | - Closed in the default model.
Transport of TrpMetVal, Extracellular | H+ [extracellular] + Tryptophanyl-Methionyl-Valine [extracellular] → H+ [cytosol] + Tryptophanyl-Methionyl-Valine [cytosol] | several | - | SLC15A1 or SLC15A2 | - Closed in the default model.
Transport of TrpPhe, Extracellular | H+ [extracellular] + Tryptophanyl-Phenylalanine [extracellular] → H+ [cytosol] + Tryptophanyl-Phenylalanine [cytosol] | several | - | SLC15A1 or SLC15A2 | - Closed in the default model.
Transport of TrpProGly, Extracellular | H+ [extracellular] + Tryptophanyl-Prolyl-Glycine [extracellular] → H+ [cytosol] + Tryptophanyl-Prolyl-Glycine [cytosol] | several | - | SLC15A1 or SLC15A2 | - Closed in the default model.
Transport of TrpProLeu, Extracellular | H+ [extracellular] + Tryptophanyl-Prolyl-Leucine [extracellular] → H+ [cytosol] + Tryptophanyl-Prolyl-Leucine [cytosol] | several | - | SLC15A1 or SLC15A2 | - Closed in the default model.
Transport of TrpProVal, Extracellular | H+ [extracellular] + Tryptophanyl-Prolyl-Valine [extracellular] → H+ [cytosol] + Tryptophanyl-Prolyl-Valine [cytosol] | several | - | SLC15A1 or SLC15A2 | - Closed in the default model.
Transport of TrpSertyr, Extracellular | H+ [extracellular] + Tryptophanyl-Seryl-Tyrosine [extracellular] → H+ [cytosol] + Tryptophanyl-Seryl-Tyrosine [cytosol] | several | - | SLC15A1 or SLC15A2 | - Closed in the default model.
Transport of TrpThrGlu, Extracellular | H+ [extracellular] + Tryptophanyl-Threonyl-Glutamate [extracellular] → H+ [cytosol] + Tryptophanyl-Threonyl-Glutamate [cytosol] | several | - | SLC15A1 or SLC15A2 | - Closed in the default model.
Transport of TrpThrIle, Extracellular | H+ [extracellular] + Tryptophanyl-Threonyl-Isoleucine [extracellular] → H+ [cytosol] + Tryptophanyl-Threonyl-Isoleucine [cytosol] | several | - | SLC15A1 or SLC15A2 | - Closed in the default model.
Transport of TrpThrtyr, Extracellular | H+ [extracellular] + Tryptophanyl-Threonyl-Tyrosine [extracellular] → H+ [cytosol] + Tryptophanyl-Threonyl-Tyrosine [cytosol] | several | - | SLC15A1 or SLC15A2 | - Closed in the default model.
Transport of TrptyrGln, Extracellular | H+ [extracellular] + Tryptophanyl-Tyrosyl-Glutamine [extracellular] → H+ [cytosol] + Tryptophanyl-Tyrosyl-Glutamine [cytosol] | several | - | SLC15A1 or SLC15A2 | - Closed in the default model.
Transport of Trptyrtyr, Extracellular | H+ [extracellular] + Tryptophanyl-Tyrosyl-Tyrosine [extracellular] → H+ [cytosol] + Tryptophanyl-Tyrosyl-Tyrosine [cytosol] | several | - | SLC15A1 or SLC15A2 | - Closed in the default model.
Transport of TrpValAsp, Extracellular | H+ [extracellular] + Tryptophanyl-Valyl-Aspartate [extracellular] → H+ [cytosol] + Tryptophanyl-Valyl-Aspartate [cytosol] | several | - | SLC15A1 or SLC15A2 | - Closed in the default model.
Transport of TyrAla, Extracellular | H+ [extracellular] + Tyrosyl-Alanine [extracellular] → H+ [cytosol] + Tyrosyl-Alanine [cytosol] | several | - | SLC15A1 or SLC15A2 | - Closed in the default model.
Transport of TyrAlaPhe, Extracellular | H+ [extracellular] + Tyrosyl-Alaninyl-Phenylalanine [extracellular] → H+ [cytosol] + Tyrosyl-Alaninyl-Phenylalanine [cytosol] | several | - | SLC15A1 or SLC15A2 | - Closed in the default model.
Transport of TyrArgGlu, Extracellular | H+ [extracellular] + Tyrosyl-Arginyl-Glutamate [extracellular] → H+ [cytosol] + Tyrosyl-Arginyl-Glutamate [cytosol] | several | - | SLC15A1 or SLC15A2 | - Closed in the default model.
Transport of TyrArgSer, Extracellular | H+ [extracellular] + Tyrosyl-Arginyl-Serine [extracellular] → H+ [cytosol] + Tyrosyl-Arginyl-Serine [cytosol] | several | - | SLC15A1 or SLC15A2 | - Closed in the default model.
Transport of TyrAspArg, Extracellular | H+ [extracellular] + Tyrosyl-Aspartyl-Arginine [extracellular] → H+ [cytosol] + Tyrosyl-Aspartyl-Arginine [cytosol] | several | - | SLC15A1 or SLC15A2 | - Closed in the default model.
Transport of TyrCysGly, Extracellular | H+ [extracellular] + Tyrosyl-Cysteinyl-Glycine [extracellular] → H+ [cytosol] + Tyrosyl-Cysteinyl-Glycine [cytosol] | several | - | SLC15A1 or SLC15A2 | - Closed in the default model.
Transport of TyrCysThr, Extracellular | H+ [extracellular] + Tyrosyl-Cysteinyl-Threonine [extracellular] → H+ [cytosol] + Tyrosyl-Cysteinyl-Threonine [cytosol] | several | - | SLC15A1 or SLC15A2 | - Closed in the default model.
Transport of TyrGlu, Extracellular | H+ [extracellular] + Tyrosyl-Glutamate [extracellular] → H+ [cytosol] + Tyrosyl-Glutamate [cytosol] | several | - | SLC15A1 or SLC15A2 | - Closed in the default model.
Transport of TyrLeuArg, Extracellular | H+ [extracellular] + Tyrosyl-Leucyl-Arginine [extracellular] → H+ [cytosol] + Tyrosyl-Leucyl-Arginine [cytosol] | several | - | SLC15A1 or SLC15A2 | - Closed in the default model.
Transport of TyrPhetyr, Extracellular | H+ [extracellular] + Tyrosyl-Phenylalanyl-Tyrosine [extracellular] → H+ [cytosol] + Tyrosyl-Phenylalanyl-Tyrosine [cytosol] | several | - | SLC15A1 or SLC15A2 | - Closed in the default model.
Transport of TyrThr, Extracellular | H+ [extracellular] + Tyrosyl-Threonine [extracellular] → H+ [cytosol] + Tyrosyl-Threonine [cytosol] | several | - | SLC15A1 or SLC15A2 | - Closed in the default model.
Transport of TyrTrpPhe, Extracellular | H+ [extracellular] + Tyrosyl-Tryptophanyl-Phenylalanine [extracellular] → H+ [cytosol] + Tyrosyl-Tryptophanyl-Phenylalanine [cytosol] | several | - | SLC15A1 or SLC15A2 | - Closed in the default model.
Transport of Tyrtyr, Extracellular | H+ [extracellular] + Tyrosyl-Tyrosine [extracellular] → H+ [cytosol] + Tyrosyl-Tyrosine [cytosol] | several | - | SLC15A1 or SLC15A2 | - Closed in the default model.
Transport of TyrValMet, Extracellular | H+ [extracellular] + Tyrosyl-Valyl-Methionine [extracellular] → H+ [cytosol] + Tyrosyl-Valyl-Methionine [cytosol] | several | - | SLC15A1 or SLC15A2 | - Closed in the default model.
Transport of ValArgGly, Extracellular | H+ [extracellular] + Valyl-Arginyl-Glycine [extracellular] → H+ [cytosol] + Valyl-Arginyl-Glycine [cytosol] | several | - | SLC15A1 or SLC15A2 | - Closed in the default model.
Transport of ValHisAsn, Extracellular | H+ [extracellular] + Valyl-Histidyl-Asparagine [extracellular] → H+ [cytosol] + Valyl-Histidyl-Asparagine [cytosol] | several | - | SLC15A1 or SLC15A2 | - Closed in the default model.
Transport of ValLeuPhe, Extracellular | H+ [extracellular] + Valyl-Leucyl-Phenylalanine [extracellular] → H+ [cytosol] + Valyl-Leucyl-Phenylalanine [cytosol] | several | - | SLC15A1 or SLC15A2 | - Closed in the default model.
Transport of ValLystyr, Extracellular | H+ [extracellular] + Valyl-Lysyl-Tyrosine [extracellular] → H+ [cytosol] + Valyl-Lysyl-Tyrosine [cytosol] | several | - | SLC15A1 or SLC15A2 | - Closed in the default model.
Transport of ValPheArg, Extracellular | H+ [extracellular] + Valyl-Phenylalanyl-Arginine [extracellular] → H+ [cytosol] + Valyl-Phenylalanyl-Arginine [cytosol] | several | - | SLC15A1 or SLC15A2 | - Closed in the default model.
Transport of ValProTrp, Extracellular | H+ [extracellular] + Valyl-Prolyl-Tryptophan [extracellular] → H+ [cytosol] + Valyl-Prolyl-Tryptophan [cytosol] | several | - | SLC15A1 or SLC15A2 | - Closed in the default model.
Transport of ValSerArg, Extracellular | H+ [extracellular] + Valyl-Seryl-Arginine [extracellular] → H+ [cytosol] + Valyl-Seryl-Arginine [cytosol] | several | - | SLC15A1 or SLC15A2 | - Closed in the default model.
Transport of ValTrpPhe, Extracellular | H+ [extracellular] + Valyl-Tryptophanyl-Phenylalanine [extracellular] → H+ [cytosol] + Valyl-Tryptophanyl-Phenylalanine [cytosol] | several | - | SLC15A1 or SLC15A2 | - Closed in the default model.

Subsystem: Transport reactions